KBase model GCF_000478885.1, a genome-scale metabolic model of Adlercreutzia equolifaciens DSM 19450: subsystems with one or two reactions
The model file names no subsystems; reactions are grouped by the subsystem or pathway that their identifiers have in BiGG, VMH, KEGG or MetaCyc, so a group may be only a fragment of its pathway.

Alternate Carbon Metabolism
- H2O + LACT <=> D-Glucose + Galactose in the cytosol. Lactose galactohydrolase (EC 3.2.1.108, 3.2.1.23), encoded by AEQU_RS08385.

(aminomethyl)phosphonate degradation
- H2O + PPi => 2 Phosphate + H+ in the cytosol. diphosphate phosphohydrolase (EC 3.6.1.1), encoded by AEQU_RS07705.

Transport, extracellular
- L-Proline [extracellular space] + Na+ [extracellular space] <=> L-Proline [cytosol] + Na+ [cytosol]. Na+/Proline-L symporter, encoded by AEQU_RS10315 or putP [AEQU_RS07420].
- Ca2+ [extracellular space] + H+ [cytosol] => Ca2+ [cytosol] + H+ [extracellular space]. calcium transport in/out via proton antiporter (EC 2.A.19.-.-), no gene assigned.

Cysteine Metabolism
- H2S2O3 + O-Acetyl-L-serine + trdrd => Acetate + H+ + Sulfite + L-Cysteine + trdox in the cytosol. O3-acetyl-L-serine:thiosulfate 2-amino-2-carboxyethyltransferase (reducing, L-cysteine-forming) (EC 2.5.1.47, 2.5.1.49), encoded by AEQU_RS00395 and cysK [AEQU_RS02070] and AEQU_RS04525.

Taurine and hypotaurine metabolism
- ATP + Acetate <=> ADP + Acetylphosphate in the cytosol. ATP:acetate phosphotransferase (EC 2.7.2.1, 2.7.2.15), encoded by AEQU_RS01310 and AEQU_RS05085.
- Phosphate + Acetyl-CoA <=> CoA + Acetylphosphate in the cytosol. acetyl-CoA:phosphate acetyltransferase (EC 2.3.1.8), encoded by pta [AEQU_RS05100].

Transport, Vacuolar
- H2O [cytosol] => H2O [extracellular space]. H2Ot5, no gene assigned.
- L-Glutamate [extracellular space] + H+ [extracellular space] <=> L-Glutamate [cytosol] + H+ [cytosol]. GLUt2, encoded by AEQU_RS00560.

Purine and Pyrimidine Biosynthesis
- S-Dihydroorotate + Menaquinone 8 => Orotate + Menaquinol 8 in the cytosol. dihydroorotic acid (menaquinone-8) (EC 1.3.3.1), encoded by AEQU_RS05590 and AEQU_RS05585.

Streptomycin biosynthesis
- dTDPglucose => H2O + dTDP-4-oxo-6-deoxy-D-glucose in the cytosol. dTDPglucose 4,6-hydro-lyase (EC 4.2.1.46), encoded by AEQU_RS03320 and rfbB [AEQU_RS03475].

Methane metabolism
- H2O + D-fructose-1,6-bisphosphate <=> Phosphate + D-fructose-6-phosphate in the cytosol. D-Fructose-1,6-bisphosphate 1-phosphohydrolase (EC 3.1.3.11), encoded by AEQU_RS08770.
- D-fructose-1,6-bisphosphate <=> Glycerone-phosphate + Glyceraldehyde3-phosphate in the cytosol. D-fructose-1,6-bisphosphate D-glyceraldehyde-3-phosphate-lyase (glycerone-phosphate-forming) (EC 4.1.2.13), encoded by AEQU_RS10095.

superpathway of phospholipid biosynthesis I (bacteria)
- Glycerol-3-phosphate + strcoa => CoA + 1-octadecanoyl-sn-glycerol 3-phosphate in the cytosol. acyl-CoA:sn-glycerol-3-phosphate 1-O-acyltransferase (EC 2.3.1.15), encoded by plsX [AEQU_RS04260] and plsY [AEQU_RS04165].

Peptidoglycan Metabolism
- ATP + NH3 + Undecaprenyl-diphospho-N-acetylmuramoyl-(N-acetylglucosamine)-L-alanyl-D-glutamyl-L-lysyl-D-alanyl-D-alanine => ADP + Phosphate + H+ + Undecaprenyl-diphospho-N-acetylmuramoyl-(N-acetylglucosamine)-L-alanyl-D-glutaminyl-L-lysyl-D-alanyl-D-alanine in the cytosol. Undecaprenyl-diphospho-N-acetylmuramoyl-(N-acetylglucosamine)- (EC 6.3.1.2), encoded by AEQU_RS06675.

Pentose and glucuronate interconversions
- UTP + Glucose-1-phosphate <=> PPi + UDP-glucose in the cytosol. UTP:alpha-D-glucose-1-phosphate uridylyltransferase (EC 2.7.7.9), encoded by AEQU_RS02910.
- ATP + L-Lyxulose <=> ADP + H+ + L-Xylulose 1-phosphate in the cytosol. ATP:L-xylulose 1-phosphotransferase (EC 2.7.1.5), encoded by AEQU_RS09810.

superpathway of chorismate metabolism
- H2O + GTP => Formate + H+ + 7,8-Dihydroneopterin 3'-triphosphate in the cytosol. GTP 7,8-8,9-dihydrolase (EC 3.5.4.16), encoded by folE [AEQU_RS10350].
- 1-4-Dihydroxy-2-naphthoate + Farnesylfarnesylgeraniol => CO2 + PPi + 2-Demethylmenaquinol 8 in the cytosol. 1,4-dihydroxy-2-naphthoate octaprenyltransferase (EC 2.5.1.74), no gene assigned.

Lysine degradation
- 2-Oxo-6-aminocaproate => H2O + H+ + delta1-Piperideine-2-carboxylate in the cytosol. 6-Amino-2-oxohexanoate cyclation, no gene assigned.
- NADH + H+ + Crotonyl-CoA => NAD + Butyryl-CoA in the cytosol. Butanoyl-CoA:(acceptor) 2,3-oxidoreductase (EC 1.3.1.44, 1.3.8.1), encoded by AEQU_RS04790 and AEQU_RS04735.

Nitrogen metabolism
- H+ + H2CO3 <=> H2O + CO2 in the cytosol. carbonate hydro-lyase (carbon-dioxide-forming) (EC 4.2.1.1), encoded by AEQU_RS02620.
- 2 H2O + NH3 + 6 Cytochrome c3+ <=> 8 H+ + Nitrite + 6 Cytochrome c2+ in the cytosol. ammonia:ferricytochrome-c oxidoreductase (EC 1.7.2.2), encoded by AEQU_RS02835 and AEQU_RS10815.

Citric Acid Cycle
- Fumarate + Menaquinol 8 <=> Succinate + Menaquinone 8 in the cytosol. fumarate reductase (EC 1.3.99.1), encoded by AEQU_RS07575 or (AEQU_RS11405 and AEQU_RS10710 and AEQU_RS05090 and AEQU_RS11910 and AEQU_RS08405 and AEQU_RS09955 and AEQU_RS01315 and AEQU_RS04685 and AEQU_RS07180 and AEQU_RS08485 and AEQU_RS11415 and AEQU_RS07455 and AEQU_RS03075 and AEQU_RS10245 and AEQU_RS07920 and AEQU_RS08740 and AEQU_RS10780 and AEQU_RS09635 and AEQU_RS09765 and AEQU_RS10440 and AEQU_RS09915 and AEQU_RS11350 and AEQU_RS04075 and AEQU_RS04675 and AEQU_RS05185 and AEQU_RS09720 and AEQU_RS02890 and AEQU_RS10765 and AEQU_RS08830 and AEQU_RS00995 and AEQU_RS05165 and AEQU_RS04695 and AEQU_RS03580 and AEQU_RS01895 and AEQU_RS04815 and AEQU_RS07685 and AEQU_RS09420 and AEQU_RS06215) or (AEQU_RS07570 and AEQU_RS07575).
- Fumarate + 2-Demethylmenaquinol 8 <=> Succinate + 2-Demethylmenaquinone 8 in the cytosol. fumarate reductase (EC 1.3.99.1), encoded by AEQU_RS07575 or (AEQU_RS11405 and AEQU_RS10710 and AEQU_RS05090 and AEQU_RS11910 and AEQU_RS08405 and AEQU_RS09955 and AEQU_RS01315 and AEQU_RS04685 and AEQU_RS07180 and AEQU_RS08485 and AEQU_RS11415 and AEQU_RS07455 and AEQU_RS03075 and AEQU_RS10245 and AEQU_RS07920 and AEQU_RS08740 and AEQU_RS10780 and AEQU_RS09635 and AEQU_RS09765 and AEQU_RS10440 and AEQU_RS09915 and AEQU_RS11350 and AEQU_RS04075 and AEQU_RS04675 and AEQU_RS05185 and AEQU_RS09720 and AEQU_RS02890 and AEQU_RS10765 and AEQU_RS00995 and AEQU_RS08830 and AEQU_RS05165 and AEQU_RS04695 and AEQU_RS03580 and AEQU_RS01895 and AEQU_RS04815 and AEQU_RS07685 and AEQU_RS09420 and AEQU_RS06215) or (AEQU_RS07570 and AEQU_RS07575).

rubber biosynthesis
- Isopentenyldiphosphate + Farnesyldiphosphate => PPi + H+ + trans,trans,cis-Geranylgeranyl diphosphate in the cytosol. Farnesyl diphosphate:Isopentenyl diphosphate farnesyl cistransferase (EC 2.5.1.-), encoded by AEQU_RS00765.

Butanoate metabolism
- NADH + H+ + Butanal <=> NAD + n-Butanol in the cytosol. rxn02527 (EC 1.1.1.-), encoded by AEQU_RS11395 and AEQU_RS11430.
- ATP + CoA + Acetoacetate => PPi + AMP + H+ + Acetoacetyl-CoA in the cytosol. Acetoacetate:CoA ligase (AMP-forming) (EC 6.2.1.16), encoded by fadK [AEQU_RS04795] and fadK [AEQU_RS04800] and AEQU_RS04730.

ATP biosynthesis
- ADP [cytosol] + Phosphate [cytosol] + 4 H+ [extracellular space] <=> H2O [cytosol] + ATP [cytosol] + 3 H+ [cytosol]. F(1)-ATPase (EC 3.6.3.14, 7.1.2.2), encoded by atpG [AEQU_RS03755] and atpA [AEQU_RS03750] and atpD [AEQU_RS03760] and atpH [AEQU_RS03745].

D-Alanine metabolism
- L-Alanine <=> D-Alanine in the cytosol. alanine racemase (EC 5.1.1.1), encoded by alr [AEQU_RS07895].
- ATP + 2 D-Alanine => ADP + Phosphate + H+ + Ala-Ala in the cytosol. D-AlanineD-Alanine ligase (ADP-forming) (EC 6.3.2.4), no gene assigned.

aerobic respiration I (cytochrome c)
- NADH + H+ + Ubiquinone-8 => NAD + Ubiquinol-8 in the cytosol. dihydronicotinamide adenine dinucleotide-coenzyme Q reductase (EC 1.6.5.2, 1.6.5.3, 1.6.5.9), encoded by AEQU_RS08745.
- Succinate + Ubiquinone-8 <=> Fumarate + Ubiquinol-8 in the cytosol. fumarate reductase complex (i.e. FRD, involved in anaerobic respiration, repressed in aerobic respiration) (EC 1.3.5.1, 1.3.99.1), encoded by AEQU_RS07575 or (AEQU_RS11405 and AEQU_RS10710 and AEQU_RS05090 and AEQU_RS11910 and AEQU_RS08405 and AEQU_RS09955 and AEQU_RS01315 and AEQU_RS04685 and AEQU_RS08485 and AEQU_RS07180 and AEQU_RS11415 and AEQU_RS07455 and AEQU_RS03075 and AEQU_RS10245 and AEQU_RS07920 and AEQU_RS08740 and AEQU_RS10780 and AEQU_RS09635 and AEQU_RS09765 and AEQU_RS10440 and AEQU_RS09915 and AEQU_RS11350 and AEQU_RS04075 and AEQU_RS04675 and AEQU_RS05185 and AEQU_RS09720 and AEQU_RS02890 and AEQU_RS10765 and AEQU_RS08830 and AEQU_RS00995 and AEQU_RS05165 and AEQU_RS04695 and AEQU_RS03580 and AEQU_RS01895 and AEQU_RS04815 and AEQU_RS07685 and AEQU_RS09420 and AEQU_RS06215) or (AEQU_RS07570 and AEQU_RS07575).

enterobacterial common antigen biosynthesis
- UDP-N-acetylglucosamine + Undecaprenylphosphate <=> UMP + Undecaprenyl diphospho N-acetyl-glucosamine in the cytosol. UDP-N-acetyl-D-glucosamine:undecaprenyl-phosphate N-acetyl-D-glucosamine phosphotransferase (EC 2.7.8.33), encoded by AEQU_RS03280.

Glycerolipid metabolism
- ATP + Glycerol <=> ADP + H+ + Glycerol-3-phosphate in the cytosol. ATP:glycerol 3-phosphotransferase (EC 2.7.1.30), encoded by glpK [AEQU_RS03700].
- H2O + NAD + D-Glyceraldehyde => NADH + 2 H+ + Glycerate in the cytosol. D-Glyceraldehyde:NAD+ oxidoreductase (EC 1.2.1.3), encoded by AEQU_RS00440.

Benzoate degradation
- H+ + 4-Carboxymuconolactone => CO2 + 3-oxoadipate-enol-lactone in the cytosol. 4-Carboxymuconolactone carboxy-lyase (EC 4.1.1.44), encoded by AEQU_RS08700.
- H2O + 3-oxoadipate-enol-lactone => H+ + 3-Oxoadipate in the cytosol. 4-Carboxymethylbut-3-en-4-olide enol-lactonohydrolase (EC 3.1.1.24), encoded by AEQU_RS09550.

Carbon fixation in photosynthetic organisms
- D-fructose-6-phosphate + Glyceraldehyde3-phosphate <=> D-Xylulose5-phosphate + D-Erythrose4-phosphate in the cytosol. D-Fructose 6-phosphate:D-glyceraldehyde-3-phosphate glycolaldehyde transferase (EC 2.2.1.1), encoded by AEQU_RS06545 or AEQU_RS06550.

long-chain fatty acid activation
- ATP + CoA + ocdca => PPi + AMP + H+ + strcoa in the cytosol. acyl-coenzyme A ligase (EC 6.2.1.3), encoded by fadK [AEQU_RS04795] and fadK [AEQU_RS04800] and AEQU_RS04730.
- ATP + CoA + Myristic acid => PPi + AMP + H+ + Myristoyl-CoA in the cytosol. acyl-coenzyme A ligase (EC 6.2.1.3), encoded by AEQU_RS04730 and fadK [AEQU_RS04800] and fadK [AEQU_RS04795].

Central Metabolism
- CO2 + H+ + Succinyl-CoA + Reducedferredoxin <=> CoA + 2-Oxoglutarate + Oxidizedferredoxin in the cytosol. 2-oxoglutarate synthase (rev) (EC 1.2.7.3), encoded by AEQU_RS05670 or AEQU_RS05660 or AEQU_RS05665 or AEQU_RS05675.

Carbon fixation pathways in prokaryotes
- Fumarate + FADH2 => FAD + Succinate + H+ in the cytosol. Succinate:(acceptor) oxidoreductase (EC 1.3.99.1), encoded by (AEQU_RS07570 and AEQU_RS07575) or (AEQU_RS11405 and AEQU_RS10710 and AEQU_RS05090 and AEQU_RS11910 and AEQU_RS09955 and AEQU_RS08405 and AEQU_RS01315 and AEQU_RS07180 and AEQU_RS08485 and AEQU_RS11415 and AEQU_RS07455 and AEQU_RS03075 and AEQU_RS09420 and AEQU_RS10245 and AEQU_RS07920 and AEQU_RS08740 and AEQU_RS10780 and AEQU_RS09635 and AEQU_RS09765 and AEQU_RS10440 and AEQU_RS09915 and AEQU_RS11350 and AEQU_RS04075 and AEQU_RS04675 and AEQU_RS05185 and AEQU_RS09720 and AEQU_RS02890 and AEQU_RS10765 and AEQU_RS00995 and AEQU_RS08830 and AEQU_RS05165 and AEQU_RS04695 and AEQU_RS03580 and AEQU_RS01895 and AEQU_RS04815 and AEQU_RS07685 and AEQU_RS04685 and AEQU_RS06215).

Channel-type facilitator
- H+ [extracellular space] + K+ [cytosol] <=> H+ [cytosol] + K+ [extracellular space]. potassium transport out via proton antiport (EC 2.A.37.-.-), encoded by (AEQU_RS08855 and AEQU_RS10190) or (AEQU_RS00680 and AEQU_RS08850 and AEQU_RS00675 and AEQU_RS08845).

Nucleotide Metabolism
- AMP + Triphosphate <=> ADP + PPi in the cytosol. adenylate kinase (Inorganic triphosphate), encoded by AEQU_RS07475.

superpathway of histidine, purine, and pyrimidine biosynthesis
- S-Dihydroorotate + Ubiquinone-8 => Orotate + Ubiquinol-8 in the cytosol. (S)-dihydroorotate:quinone oxidoreductase (EC 1.3.3.1, 1.3.5.2), encoded by AEQU_RS05590 and AEQU_RS05585.

Fatty Acid Degradation
- (S)-3-Hydroxybutyryl-CoA <=> H2O + Crotonyl-CoA in the cytosol. (S)-3-Hydroxybutanoyl-CoA hydro-lyase (EC 4.2.1.-, 4.2.1.17, 4.2.1.55), encoded by AEQU_RS04805.
- 8 NADH + 9 Acetyl-CoA + 7 H2O2 + 9 H+ => 8 H2O + 8 NAD + 7 O2 + 8 CoA + Octadecenoyl-CoA in the cytosol. Fatty acid oxidation (double bond on odd num. carbon), peroxisomal, no gene assigned.

Fatty acid activation
- ATP + CoA + octadecenoate <=> PPi + AMP + Octadecenoyl-CoA in the cytosol. fatty-acid--CoA ligase (octadecenoate), encoded by AEQU_RS04730 and fadK [AEQU_RS04800] and fadK [AEQU_RS04795].

Phenylalanine metabolism
- 2-Oxoglutarate + L-Phenylalanine <=> L-Glutamate + Phenylpyruvate in the cytosol. L-Phenylalanine:2-oxoglutarate aminotransferase (EC 2.6.1.1, 2.6.1.5, 2.6.1.57), encoded by AEQU_RS01960 or (hisC [AEQU_RS06810] and AEQU_RS03440).

L-isoleucine degradation I
- NAD + CoA + 3MOP => NADH + CO2 + 2-Methylbutyryl-CoA in the cytosol. (S)-3-methyl-2-oxopentanoate:NAD+ 2-oxidoreductase (CoA-methylbutanoylating) (EC 1.2.1.-, 1.2.1.25), no gene assigned.

Teichoic acid biosynthesis
- Isopentenyldiphosphate + all-trans-Hexaprenyl diphosphate => PPi + H+ + all-trans-Heptaprenyl diphosphate in the cytosol. trans-hexaprenyltranstransferase (EC 2.5.1.-, 2.5.1.30), no gene assigned.

Sulfur metabolism
- Sulfate + 3 H+ + 2 Cytochrome c2+ => H2O + Sulfite + 2 Cytochrome c3+ in the cytosol. Sulfite:ferricytochrome-c oxidoreductase (EC 1.8.2.1), no gene assigned.

Valine, leucine, and isoleucine metabolism
- NAD + 2-Isopropylmalate => NADH + CO2 + 4MOP in the cytosol. 3-isopropylmalate dehydrogenase, no gene assigned.

Toluene degradation
- H2O + NADP + p-Hydroxybenzaldehyde => NADPH + 2 H+ + 4-Hydroxybenzoate in the cytosol. 4-Hydroxybenzaldehyde:NADP+ oxidoreductase (EC 1.2.1.7), no gene assigned.

poly(ribitol phosphate) wall teichoic acid biosynthesis I (B. subtilis)
- UDP-N-acetyl-D-mannosamine + Undecaprenyl diphospho N-acetyl-glucosamine => UDP + N-Acetyl-beta-D-mannosaminyl-1,4-N-acetyl-D- glucosaminyldiphosphoundecaprenol in the cytosol. UDP-N-acetyl-D-mannosamine:N-acetyl-beta-D-glucosaminyldiphosphoundecaprenol beta-1,4-N-acetylmannosaminyltransferase (EC 2.4.1.187), no gene assigned.

L-leucine degradation I
- NAD + CoA + 4MOP => NADH + CO2 + Isovaleryl-CoA in the cytosol. 4-methyl-2-oxopentanoate:NAD+ oxidoreductase (CoA-mehtylpropanoylating) (EC 1.2.1.25), no gene assigned.

L-lysine biosynthesis I
- Pyruvate + L-Aspartate4-semialdehyde => 2 H2O + H+ + Dihydrodipicolinate in the cytosol. L-Aspartate-4-semialdehyde hydro-lyase (adding pyruvate and cyclizing) (EC 4.2.1.52), no gene assigned.

UTP and CTP dephosphorylation II
- 2 Phosphate + 3 H+ + UMP => 2 H2O + UTP in the cytosol. ATP diphosphohydrolase (phosphate-forming) (EC 3.6.1.5), no gene assigned.